L-glutamine biosynthesis I in an organism or community that the file does not name
Subsystem of miBC2022_Pumilibacter_muris_CLA_AA_M08-draft (thh32/MiMiC2), a genome-scale metabolic model of an organism or community that the file does not name. It holds 3 reactions and 1 gene.

1. L-Glutamate:ammonia ligase (ADP-forming) (rxn00187_c0), EC 6.3.1.2
   ATP + L-Glutamate + NH3 → H+ + ADP + Phosphate + L-Glutamine  (cytosol)
   Genes: NODE_7_length_161188_cov_341.758775_75441_74275

2. glutamine synthetase, putative (rxn31278_c0), EC 6.3.1.2
   ATP + NH3 + Undecaprenyl-diphospho-N-acetylmuramoyl-(N-acetylglucosamine)-L-alanyl-D-glutamyl-L-lysyl-D-alanyl-D-alanine → H+ + ADP + Phosphate + Undecaprenyl-diphospho-N-acetylmuramoyl-(N-acetylglucosamine)-L-alanyl-D-glutaminyl-L-lysyl-D-alanyl-D-alanine  (cytosol)
   Genes: NODE_7_length_161188_cov_341.758775_75441_74275

3. glutamine synthetase, putative (rxn31279_c0), EC 6.3.1.2
   ATP + NH3 + Undecaprenyl-diphospho-N-acetylmuramoyl--N-acetylglucosamine-L-ala-D-glu-meso-2-6-diaminopimeloyl-D-ala-D-ala → H+ + ADP + Phosphate + Undecaprenyl-diphospho-N-acetylmuramoyl-(N-acetylglucosamine)-L-alanyl-D-glutaminyl-meso-2,6-diaminopimeloyl-D-alanyl-D-alanine  (cytosol)
   Genes: NODE_7_length_161188_cov_341.758775_75441_74275